# Cardiolipin Biosynthesis CL(18:4(6Z,9Z,12Z,15Z)/18:1(9Z)/16:1(9Z)/14:0) (SMP0297751)

Organism: Mus musculus
Category: Metabolite Pathway / Metabolic

## Description
Cardiolipin (CL) is an important component of the inner mitochondrial membrane where it constitutes about 20% of the total lipid composition. It is essential for the optimal function of numerous enzymes that are involved in mitochondrial energy metabolism (Wikipedia). Cardiolipin biosynthesis occurs mainly in the mitochondria, but there also exists an alternative synthesis route for CDP-diacylglycerol that takes place in the endoplasmic reticulum. This second route may supplement this pathway. All membrane-localized enzymes are coloured dark green in the image. First, dihydroxyacetone phosphate (or glycerone phosphate) from glycolysis is used by the cytosolic enzyme glycerol-3-phosphate dehydrogenase [NAD(+)] to synthesize sn-glycerol 3-phosphate. Second, the mitochondrial outer membrane enzyme glycerol-3-phosphate acyltransferase esterifies an acyl-group to the sn-1 position of sn-glycerol 3-phosphate to form 1-acyl-sn-glycerol 3-phosphate (lysophosphatidic acid or LPA). Third, the enzyme 1-acyl-sn-glycerol-3-phosphate acyltransferase converts LPA into phosphatidic acid (PA or 1,2-diacyl-sn-glycerol 3-phosphate) by esterifying an acyl-group to the sn-2 position of the glycerol backbone. PA is then transferred to the inner mitochondrial membrane to continue cardiolipin synthesis. Fourth, magnesium-dependent phosphatidate cytidylyltransferase catalyzes the conversion of PA into CDP-diacylglycerol. Fifth, CDP-diacylglycerol--glycerol-3-phosphate 3-phosphatidyltransferase synthesizes phosphatidylglycerophosphate (PGP). Sixth, phosphatidylglycerophosphatase and protein-tyrosine phosphatase dephosphorylates PGP to form phosphatidylglycerol (PG). Last, cardiolipin synthase catalyzes the synthesis of cardiolipin by transferring a phosphatidyl group from a second CDP-diacylglycerol to PG. It requires a divalent metal cation cofactor.

## References
PMID 3027100, PMID 3755721, PMID 3015943, PMID 1721057, PMID 16682971, PMID 16141072